EC_HMR (SysBioChalmers/EnzymeConstrained_humanModels): Vitamin D metabolism
Organism: Homo sapiens
12 reactions.
The model file names no subsystems; reactions are grouped by the subsystem or pathway that their identifiers have in BiGG, VMH, KEGG or MetaCyc, so a group may be only a fragment of its pathway.

reaction | equation | compartment | EC | gene rule | PMID
HMR_8003 | 24R,25-dihyoxyvitamin D2 + H+ + NADPH + O2 → 1-alpha,24R,25-trihydroxyvitamin D2 + H2O + NADP+ | mitochondria | - | - | -
HMR_8005 | 1-alpha,25-dihydroxyvitamin D2 + H+ + NADPH + O2 → 1-alpha,24R,25-trihydroxyvitamin D2 + H2O + NADP+ | mitochondria | - | - | -
HMR_8006 | (24R)-24,25-dihydroxycalciol + H+ + NADPH + O2 → calcitetrol + H2O + NADP+ | mitochondria | - | - | -
HMR_2114: HMR 2114 | provitamin D3 → vitamin D3 | cytosol | - | - | -
HMR_8014_REV: (reversible) | vitamin D3 → previtamin D3 | cytosol | - | - | -
HMR_8011 | previtamin D3 → provitamin D3 | cytosol | - | - | -
HMR_8011_REV: (reversible) | provitamin D3 → previtamin D3 | cytosol | - | - | -
HMR_8013 | previtamin D3 → tachysterol 3 | cytosol | - | - | -
HMR_8013_REV: (reversible) | tachysterol 3 → previtamin D3 | cytosol | - | - | -
HMR_8014 | previtamin D3 → vitamin D3 | cytosol | - | - | -
HMR_8012_REV: (reversible) | previtamin D3 → lumisterol 3 | cytosol | - | - | -
HMR_8012 | lumisterol 3 → previtamin D3 | cytosol | - | - | -